2014_05_05_model (marichards/methanococcus): Folate biosynthesis
Organism: Methanococcus maripaludis S2
7 reactions and 3 genes.
The model file names no subsystems; reactions are grouped by the subsystem or pathway that their identifiers have in BiGG, VMH, KEGG or MetaCyc, so a group may be only a fragment of its pathway.

- H2O + GTP → Formamidopyrimidine_nucleoside_triphosphate in the cytosol. GTP 7,8-8,9-dihydrolase (EC 3.5.4.16), encoded by fig|267377.1.peg.34.
- H2O + Formamidopyrimidine_nucleoside_triphosphate ⇌ H + 2_5-Diaminopyrimidine_nucleoside_triphosphate + Formate in the cytosol. Formamidopyrimidine nucleoside triphosphate 7,8-8,9-dihydrolase (EC 3.5.4.16), encoded by fig|267377.1.peg.34.
- 2_5-Diaminopyrimidine_nucleoside_triphosphate ⇌ 2_5-Diamino-6-5'-triphosphoryl-3'_4'-trihydroxy-2'-oxopentyl-_amino-4-oxopyrimidine in the cytosol. GTP 7,8-8,9-dihydrolase (EC 3.5.4.16), encoded by fig|267377.1.peg.34.
- 2_5-Diamino-6-5'-triphosphoryl-3'_4'-trihydroxy-2'-oxopentyl-_amino-4-oxopyrimidine → H2O + 7_8-Dihydroneopterin_3'-triphosphate in the cytosol. 2-Amino-4-hydroxy-6-(erythro-1,2,3-trihydroxypropyl) (EC 3.5.4.16), encoded by fig|267377.1.peg.34.
- H + NADH + Dihydrobiopterin ⇌ NAD + Tetrahydrobiopterin in the cytosol. NADH:6,7-dihydropteridine oxidoreductase (EC 1.5.1.34, 1.6.99.7), encoded by fig|267377.1.peg.1553.
- H + NADPH + Dihydrobiopterin ⇌ NADP + Tetrahydrobiopterin in the cytosol. NADPH:6,7-dihydropteridine oxidoreductase (EC 1.5.1.34), encoded by fig|267377.1.peg.1553.
- L-Glutamine + Chorismate ⇌ L-Glutamate + ADC in the cytosol. chorismate:L-glutamine aminotransferase (EC 2.6.1.85), encoded by fig|267377.1.peg.1005.

Genes: fig|267377.1.peg.34, fig|267377.1.peg.1553, fig|267377.1.peg.1005